A KEGG organism pathway
Organism: Streptococcus agalactiae CJB111 (Prokaryotes > Bacteria > Bacilli > Streptococcus)
Projected from a reference pathway through KEGG orthologs, so not all of it need apply to this organism.

Genes
ID870_07790: DUF1211 domain-containing protein [K24915]
uidA (ID870_05780): beta-glucuronidase [K01195; EC 3.2.1.31]
ID870_00280: exo-alpha-sialidase [K01186; EC 3.2.1.18]

Name of this pathway: Lysosome - Streptococcus agalactiae CJB111
KEGG pathway sagj04142
Class: Cellular Processes > Transport and catabolism
